The Consensus Genome-Scale Metabolic Model of Yeast (hongzhonglu/digital_cell_course): Fructose and mannose metabolism
Organism: Saccharomyces cerevisiae S288C
10 reactions and 10 genes.

1. mannose-1-phosphate guanylyltransferase, EC 2.7.7.13
   D-mannose 1-phosphate + GTP + H+ => diphosphate + GDP-alpha-D-mannose  (cytoplasm)
   Genes: PSA1

2. phosphomannomutase, EC 5.4.2.8
   D-mannose 1-phosphate <=> D-mannose 6-phosphate  (cytoplasm)
   Genes: SEC53

3. mannose-6-phosphate isomerase, EC 5.3.1.8
   D-mannose 6-phosphate <=> D-fructose 6-phosphate  (cytoplasm)
   Genes: PMI40
   Note: alternative MetaNetX ID MNXR124423 (PR #220)

4. 6-phosphofructo-2-kinase, EC 2.7.1.105
   ATP + D-fructose 6-phosphate => ADP + beta-D-fructose 2,6-bisphosphate + H+  (cytoplasm)
   Genes: PFK26 or PFK27

5. fructose-2,6-bisphosphate 2-phosphatase, EC 3.1.3.46
   beta-D-fructose 2,6-bisphosphate + H2O => D-fructose 6-phosphate + phosphate  (cytoplasm)
   Genes: YLR345W or FBP26

6. fructose-1-phosphate kinase
   ATP + D-fructose 1-phosphate => ADP + D-fructose 1,6-bisphosphate + H+  (cytoplasm)

7. 2-O-(6-phospho-alpha-D-mannosyl)-D-glycerate 6-phosphomannohydrolase, EC 3.2.1.24
   H2O + 2-O-(6-phospho-alpha-D-mannosyl)-D-glycerate => D-mannose 6-phosphate + D-Glycerate  (vacuole)
   Genes: AMS1
   Note: added after new annotation (PR #142) | KEGG ID curated (PR #220)

8. Alpha-mannosidase (EC 3.2.1.24) (Alpha-D-mannoside mannohydrolase)
   H2O + alpha-D-mannoside => alpha-D-mannopyranose + non glycosylated sugar acceptor  (vacuole)
   Genes: AMS1
   Note: added after new annotation (PR #142)

9. ATP:D-fructose-6-phosphate 2-phosphotransferase, EC 2.7.1.105, 3.1.3.46
   ATP + beta-D-Fructose 6-phosphate => ADP + beta-D-fructose 2,6-bisphosphate + H+  (cytoplasm)
   Genes: YLR345W
   Note: added after new annotation (PR #142)

10. D-glyceraldehyde kinase, EC 2.7.1.28
   ATP + D-glyceraldehyde => ADP + glyceraldehyde 3-phosphate + H+  (cytoplasm)
   Genes: DAK1 or DAK2
   Note: New rxns from databases curation (PR #304)

Genes: PFK26, PFK27, YLR345W, FBP26, PSA1, PMI40, SEC53, AMS1, DAK1, DAK2